Organism: Rattus norvegicus
Category: Metabolic
Propagated by homology from PW016331

## Reactions and transport
1. L-Serine + PC(20:1(11Z)/24:0) => Choline + PS(20:1(11Z)/24:0); catalyst: Phosphatidylserine synthase 1 (Ptdss1); EC 2.7.8.-
2. Transport: PS(20:1(11Z)/24:0) [Endoplasmic Reticulum Membrane] => PS(20:1(11Z)/24:0) [Mitochondrial Inner Membrane]
3. PS(20:1(11Z)/24:0) => PE(20:1(11Z)/24:0) + Carbon dioxide; catalyst: Phosphatidylserine decarboxylase proenzyme, mitochondrial (Pisd)
4. Transport: PE(20:1(11Z)/24:0) [Endoplasmic Reticulum Membrane] => PE(20:1(11Z)/24:0) [Mitochondrial Inner Membrane]
5. Ethanolamine + Adenosine triphosphate => Adenosine diphosphate + Hydrogen Ion + O-Phosphoethanolamine; catalyst: Choline/ethanolamine kinase (Chka); EC 2.7.1.82
6. Cytidine triphosphate + O-Phosphoethanolamine => CDP-Ethanolamine + Pyrophosphate; catalyst: Ethanolamine-phosphate cytidylyltransferase (Pcyt2); EC 2.7.7.14
7. CDP-Ethanolamine + DG(20:1(11Z)/24:0/0:0) => Cytidine monophosphate + PE(20:1(11Z)/24:0); catalyst: Cholinephosphotransferase 1 (Chpt1)

## Linked pathways
Phosphatidylcholine Biosynthesis via PC(20:1(11Z)/24:0)

## Proteins
Phosphatidylserine decarboxylase proenzyme, mitochondrial (Pisd, D3ZAW2); Phosphatidylserine synthase 1 (Ptdss1, Q5PQL5); Ethanolamine-phosphate cytidylyltransferase (Pcyt2, O88637); Choline kinase alpha (Chka, Q01134); Cholinephosphotransferase 1 (Chpt1, Q66H21)

## Metabolites
Adenosine diphosphate; Adenosine triphosphate; CDP-Ethanolamine; Carbon dioxide; Choline; Cytidine monophosphate; Cytidine triphosphate; DG(20:1(11Z)/24:0/0:0); Ethanolamine; Hydrogen Ion; L-Serine; O-Phosphoethanolamine; PC(20:1(11Z)/24:0); PE(20:1(11Z)/24:0); PS(20:1(11Z)/24:0); Pyrophosphate

## Summary
Phosphatidylethanolamines (PE) are a class of phospholipids that incorporate a phosphoric acid headgroup into a diacylglycerol backbone. They are the second most abundant phospholipid in eukaryotic cell membranes, and contrary to phosphatidylcholine, it is concentrated with phosphatidylserine in the cell membrane's inner leaflet. In the visualization, all enzymes that are dark green in colour are membrane-localized. The first pathway synthesizes phosphatidylethanolamine from ethanolamine via the Kennedy pathway. First, the cytosol-localized enzyme choline/ethanolamine kinase catalyzes the conversion of choline into phosphocholine. Second, choline-phosphate cytidylyltransferase, localized to the endoplasmic reticulum membrane, catalyzes the conversion of phosphocholine to CDP-choline. Last, choline/ethanolaminephosphotransferase catalyzes phosphatidylcholine biosynthesis from CDP-choline. It requires either magnesium or manganese ions as cofactors. Phosphatidylethanolamine is also synthesized from phosphatidylserine at the mitochondrial inner membrane by phosphatidylserine decarboxylase. Phosphatidylserine, itself, is synthesized using a base-exchange reaction with phosphatidylcholine. This reaction is catalyzed by phosphatidylserine synthase which is located in the endoplasmic reticulum membrane.

Pathway: Phosphatidylethanolamine Biosynthesis PE(20:1(11Z)/24:0) (SMP0087793, PW088812)